One subsystem of AGORA2 Escherichia coli KTE195, a genome-scale metabolic model of Escherichia coli KTE195, version 2.01: 23 reactions and 50 genes.

1. aspartate kinase, irreversible
   L-aspartate + ATP → 4-Phospho-L-aspartate + ADP  (cytosol)
   Genes: 1181741.3.144.peg or 1181741.3.4774.peg or 1181741.3.4866.peg

2. aspartate-semialdehyde dehydrogenase, EC 1.2.1.11
   L-Aspartate 4-semialdehyde + Nicotinamide adenine dinucleotide phosphate + hydrogenphosphate ⇌ 4-Phospho-L-aspartate + proton + Nicotinamide adenine dinucleotide phosphate - reduced  (cytosol)
   Genes: 1181741.3.2686_2.peg or 1181741.3.4145_2.peg

3. Choline sulfate sulfohydrolase, EC 3.1.6.6
   Choline sulfate + Water → Choline + proton + sulfate  (cytosol)
   Genes: A151_RS24285

4. choline dehydrogenase, EC 1.1.1.-, 1.1.1.1
   Choline + Nicotinamide adenine dinucleotide → betaine aldehyde + proton + Nicotinamide adenine dinucleotide - reduced  (cytosol)
   Genes: (A151_RS18470 or WP_001159136.1) or (WP_000737365.1 or A151_RS23260 or WP_001519241.1 or A151_RS00620 or WP_001288714.1 or A151_RS12485 or A151_RS16680 or A151_RS13330 or WP_001467879.1 or A151_RS18405 or A151_RS20995 or WP_001058802.1 or WP_000645188.1 or WP_000234743.1)

5. betaine-aldehyde dehydrogenase, EC 1.2.1.8
   betaine aldehyde + Water + Nicotinamide adenine dinucleotide → glycine betaine + 2 proton + Nicotinamide adenine dinucleotide - reduced  (cytosol)
   Genes: A151_RS18465

6. betaine-aldehyde dehydrogenase, EC 1.2.1.8
   betaine aldehyde + Water + Nicotinamide adenine dinucleotide phosphate → glycine betaine + 2 proton + Nicotinamide adenine dinucleotide phosphate - reduced  (cytosol)
   Genes: A151_RS18465

7. homoserine dehydrogenase (NADH), EC 1.1.1.3
   L-homoserine + Nicotinamide adenine dinucleotide ⇌ L-Aspartate 4-semialdehyde + proton + Nicotinamide adenine dinucleotide - reduced  (cytosol)
   Genes: 1181741.3.144_1.peg or 1181741.3.4774_1.peg

8. homoserine dehydrogenase (NADPH), EC 1.1.1.3
   L-homoserine + Nicotinamide adenine dinucleotide phosphate ⇌ L-Aspartate 4-semialdehyde + proton + Nicotinamide adenine dinucleotide phosphate - reduced  (cytosol)
   Genes: 1181741.3.144.peg or 1181741.3.4774.peg

9. homoserine kinase, EC 2.7.1.39
   ATP + L-homoserine → ADP + proton + O-phosphonato-L-homoserine(2-)  (cytosol)
   Genes: 1181741.3.145_6.peg

10. Threonine Synthase, EC 4.2.3.1
   Water + O-phosphonato-L-homoserine(2-) → hydrogenphosphate + L-threonine  (cytosol)
   Genes: 1181741.3.146.peg

11. Threonine aldolase
   L-threonine → Acetaldehyde + Glycine  (cytosol)
   Genes: 1181741.3.1029.peg

12. glycine-cleavage complex, EC 1.4.4.2
   Glycine + proton + Lipoylprotein → S-Aminomethyldihydrolipoylprotein + Carbon dioxide  (cytosol)
   Genes: A151_RS05510

13. glycine cleavage complex, EC 2.1.2.10
   S-Aminomethyldihydrolipoylprotein + 5,6,7,8-Tetrahydrofolate → Dihydrolipolprotein + 5,10-Methylenetetrahydrofolate + Ammonium  (cytosol)
   Genes: (A151_RS05505 and A151_RS05500) or (A151_RS07445 or WP_001028626.1)

14. glycine-cleavage complex, EC 1.8.1.4
   Dihydrolipolprotein + Nicotinamide adenine dinucleotide → proton + Lipoylprotein + Nicotinamide adenine dinucleotide - reduced  (cytosol)
   Genes: A151_RS19465 or (A151_RS05510 and A151_RS05505) or (unknown gene and A151_RS05505 and unknown gene)

15. Glycine Hydroxymethyltransferase, Reversible, EC 2.1.2.1
   L-serine + 5,6,7,8-Tetrahydrofolate ⇌ Glycine + Water + 5,10-Methylenetetrahydrofolate  (cytosol)
   Genes: 1181741.3.2890.peg

16. glycine C-acetyltransferase, EC 2.3.1.29
   Acetyl-CoA + Glycine ⇌ L-2-amino-3-oxobutanoic acid + Coenzyme A  (cytosol)
   Genes: 1181741.3.3667_5.peg or 1181741.3.4352_4.peg

17. L-threonine dehydrogenase, EC 1.1.1.103
   Nicotinamide adenine dinucleotide + L-threonine → L-2-amino-3-oxobutanoic acid + proton + Nicotinamide adenine dinucleotide - reduced  (cytosol)
   Genes: 1181741.3.4351.peg

18. L-Threonine Deaminase, EC 4.3.1.19
   L-threonine → 2-Oxobutanoate + Ammonium  (cytosol)
   Genes: 1181741.3.3823_2.peg or 1181741.3.4586_3.peg

19. O-carbamoyl-L-serine ammonia-lyase (decarboxylating; pyruvate-forming)
   Water + proton + O-Carbamoyl-L-serine ⇌ Carbon dioxide + 2 Ammonium + Pyruvate  (cytosol)
   Genes: WP_000626404.1

20. 3-Phospho-D-glycerateNAD+ 2-oxidoreductase, EC 1.1.1.95
   3-Phospho-D-glycerate + Nicotinamide adenine dinucleotide ⇌ 3-phosphonatooxypyruvate(3-) + proton + Nicotinamide adenine dinucleotide - reduced  (cytosol)
   Genes: 1181741.3.1298.peg or 1181741.3.3169.peg or 1181741.3.4176.peg

21. Phosphoserine Transaminase, EC 2.6.1.52
   3-phosphonatooxypyruvate(3-) + L-glutamate → 2-Oxoglutarate + O-Phospho-L-serine  (cytosol)
   Genes: 1181741.3.1064_2.peg

22. Phosphoserine Phosphatase (L-Serine), EC 3.1.3.3
   Water + O-Phospho-L-serine → hydrogenphosphate + L-serine  (cytosol)
   Genes: 1181741.3.125_4.peg

23. d_Serine deaminase, EC 4.3.1.18
   D-serine → Ammonium + Pyruvate  (cytosol)
   Genes: A151_RS04130 or A151_RS07990 or WP_000426396.1 or WP_000426441.1

Subsystem: Glycine, serine, alanine, and threonine metabolism